# Cardiolipin Biosynthesis CL(14:0/18:1(9Z)/14:0/18:0) (SMP0200864)

Organism: Homo sapiens
Category: Metabolite Pathway / Metabolic

## Description
Cardiolipin (CL) is an important component of the inner mitochondrial membrane where it constitutes about 20% of the total lipid composition. It is essential for the optimal function of numerous enzymes that are involved in mitochondrial energy metabolism (Wikipedia). Cardiolipin biosynthesis occurs mainly in the mitochondria, but there also exists an alternative synthesis route for CDP-diacylglycerol that takes place in the endoplasmic reticulum. This second route may supplement this pathway. All membrane-localized enzymes are coloured dark green in the image. First, dihydroxyacetone phosphate (or glycerone phosphate) from glycolysis is used by the cytosolic enzyme glycerol-3-phosphate dehydrogenase [NAD(+)] to synthesize sn-glycerol 3-phosphate. Second, the mitochondrial outer membrane enzyme glycerol-3-phosphate acyltransferase esterifies an acyl-group to the sn-1 position of sn-glycerol 3-phosphate to form 1-acyl-sn-glycerol 3-phosphate (lysophosphatidic acid or LPA). Third, the enzyme 1-acyl-sn-glycerol-3-phosphate acyltransferase converts LPA into phosphatidic acid (PA or 1,2-diacyl-sn-glycerol 3-phosphate) by esterifying an acyl-group to the sn-2 position of the glycerol backbone. PA is then transferred to the inner mitochondrial membrane to continue cardiolipin synthesis. Fourth, magnesium-dependent phosphatidate cytidylyltransferase catalyzes the conversion of PA into CDP-diacylglycerol. Fifth, CDP-diacylglycerol--glycerol-3-phosphate 3-phosphatidyltransferase synthesizes phosphatidylglycerophosphate (PGP). Sixth, phosphatidylglycerophosphatase and protein-tyrosine phosphatase dephosphorylates PGP to form phosphatidylglycerol (PG). Last, cardiolipin synthase catalyzes the synthesis of cardiolipin by transferring a phosphatidyl group from a second CDP-diacylglycerol to PG. It requires a divalent metal cation cofactor.

## Proteins
Glycerol-3-phosphate dehydrogenase [NAD(+)], cytoplasmic (GPD1, P21695); 1-Acyl-sn-glycerol-3-phosphate acyltransferase epsilon (AGPAT5, Q9NUQ2); Phosphatidate cytidylyltransferase 2 (CDS2, O95674); CDP-diacylglycerol--glycerol-3-phosphate 3-phosphatidyltransferase, mitochondrial (PGS1, Q32NB8); Phosphatidylglycerophosphatase and protein-tyrosine phosphatase 1 (PTPMT1, Q8WUK0); Cardiolipin synthase (CRLS1, Q9UJA2); Glycerol-3-phosphate acyltransferase

## Genes in the diagram
GPAM

## Metabolites
CDP-DG(14:0/18:0); CDP-DG(14:0/18:1(9Z)); Coenzyme A; Cytidine monophosphate; Cytidine triphosphate; Dihydroxyacetone phosphate; Glycerol 3-phosphate; Hydrogen Ion; LysoPA(14:0/0:0); NAD; NADH; Oleoyl-CoA; PA(14:0/18:1(9Z)); PG(16:0/16:0); PGP(14:0/18:1(9Z)); Phosphate; Pyrophosphate; Tetradecanoyl-CoA ; Water

## Reactions among these elements
1. Dihydroxyacetone phosphate + NADH => Glycerol 3-phosphate + NAD; catalyst: Glycerol-3-phosphate dehydrogenase [NAD(+)], cytoplasmic (GPD1)
2. CDP-DG(14:0/18:1(9Z)) + Glycerol 3-phosphate => PGP(14:0/18:1(9Z)) + Cytidine monophosphate; catalyst: CDP-diacylglycerol--glycerol-3-phosphate 3-phosphatidyltransferase, mitochondrial
3. Tetradecanoyl-CoA  + Glycerol 3-phosphate => Coenzyme A + LysoPA(14:0/0:0); catalyst: Glycerol-3-phosphate acyltransferase (GPAM), glycerol-3-phosphate acyltransferase
4. LysoPA(14:0/0:0) + Oleoyl-CoA => Coenzyme A + PA(14:0/18:1(9Z)); catalyst: 1-Acyl-sn-glycerol-3-phosphate acyltransferase epsilon

## References
PMID 16678169, PMID 21173190, PMID 22409430, PMID 16460752, PMID 24549054, PMID 7772607, PMID 14702039, PMID 17974005